One subsystem of The Consensus Genome-Scale Metabolic Model of Yeast (hongzhonglu/digital_cell_course), a genome-scale metabolic model of Saccharomyces cerevisiae S288C: 4 reactions.

- lignoceric acid [endoplasmic reticulum membrane] <=> lignoceric acid [endoplasmic reticulum]. lignoceric acid transport, ER membrane-ER, no gene assigned. MetaNetX MNXR128298.
- cerotic acid [endoplasmic reticulum membrane] <=> cerotic acid [endoplasmic reticulum]. cerotic acid transport, ER membrane-ER, no gene assigned. MetaNetX MNXR136128.
- ergosterol [endoplasmic reticulum] <=> ergosterol [endoplasmic reticulum membrane]. ergosterol transport, ER-ER membrane, no gene assigned. MetaNetX MNXR97950.
- phosphate [endoplasmic reticulum] => phosphate [endoplasmic reticulum membrane]. phosphate transport, ER-ER membrane, no gene assigned. MetaNetX MNXR102871.

Subsystem: Transport [erm, er]